One subsystem of Escherichia_27 (cgj-tang/MAMBO_MCMC_run), a genome-scale metabolic model of an organism or community that the file does not name: 4 reactions and 6 genes.
The model file names no subsystems; reactions are grouped by the subsystem or pathway that their identifiers have in BiGG, VMH, KEGG or MetaCyc, so a group may be only a fragment of its pathway.

- (S)-3-Hydroxybutyryl-CoA ⇌ (R)-3-Hydroxybutanoyl-CoA in the cytosol_0. (S)-3-Hydroxybutanoyl-CoA 3-epimerase (EC 5.1.2.3), encoded by (kb|g.3210.peg.4298) or (kb|g.3210.peg.1854).
- NAD + (S)-3-Hydroxybutyryl-CoA ⇌ NADH + H+ + Acetoacetyl-CoA in the cytosol_0. (S)-3-Hydroxybutanoyl-CoA:NAD+ oxidoreductase (EC 1.1.1.211, 1.1.1.35), encoded by unknown gene and ((kb|g.3210.peg.4298) or (kb|g.3210.peg.1854)).
- 2 Acetyl-CoA ⇌ CoA + Acetoacetyl-CoA in the cytosol_0. Acetyl-CoA:acetyl-CoA C-acetyltransferase (EC 2.3.1.9), encoded by ((kb|g.3210.peg.4379) or (kb|g.3210.peg.1368)) or ((kb|g.3210.peg.2289) or (kb|g.3210.peg.4379) or (kb|g.3210.peg.2444) or (kb|g.3210.peg.1368)).
- (S)-3-Hydroxybutyryl-CoA ⇌ H2O + Crotonyl-CoA in the cytosol_0. (S)-3-Hydroxybutanoyl-CoA hydro-lyase (EC 4.2.1.-, 4.2.1.17, 4.2.1.55), encoded by (kb|g.3210.peg.4298) or (kb|g.3210.peg.1854).

Genes: kb|g.3210.peg.4298, kb|g.3210.peg.1854, kb|g.3210.peg.4379, kb|g.3210.peg.1368, kb|g.3210.peg.2289, kb|g.3210.peg.2444

Subsystem: Fatty Acid Degradation